Organism: Saccharomyces cerevisiae
Category: Metabolic

Reactions and transport
1. Hydrogen Ion + Glycerone phosphate + NADPH => NADP + Glycerol 3-phosphate
2. (2E)-Hexadecenoyl-CoA + Glycerol 3-phosphate => Coenzyme A + 1-palmitoylglycerol 3-phosphate; catalyst: Glycerol-3-phosphate O-acyltransferase (GPT2, SCT1)
3. Palmityl-CoA + 1-palmitoylglycerol 3-phosphate => Coenzyme A + PA(12:0/16:1(11Z)); catalyst: oleoyl-CoA: lysophosphatidate acyltransferase (LOA1, ALE1, TGL4, SLC1, TGL5)
4. Transport: PA(12:0/16:1(11Z)) [Mitochondrial Outer Membrane] => PA(12:0/16:1(11Z)) [Inner Membrane]; transporter: Ups1/Mdm35p heterodimer (UPS1, MDM35)
5. Transport: PA(12:0/16:1(11Z)) [Endoplasmic Reticulum] => PA(12:0/16:1(11Z)) [Mitochondrial Outer Membrane]; transporter: ERMES COMPLEX (MMM1, MDM12, MDM10, MDM34)
6. Cytidine triphosphate + Hydrogen Ion + PA(12:0/16:1(11Z)) => Pyrophosphate + CDP-DG(12:0/16:1(11Z)); catalyst: Phosphatidate cytidylyltransferase (CDS1, TAM41); EC 2.7.7.41
7. Glycerol 3-phosphate + CDP-DG(12:0/16:1(11Z)) => Cytidine monophosphate + PGP(16:0/16:0) + Hydrogen Ion; catalyst: CDP-diacylglycerol--glycerol-3-phosphate 3-phosphatidyltransferase (PGS1); EC 2.7.8.5
8. Water + PGP(16:0/16:0) => PG(16:0/16:0) + Phosphate; catalyst: Phosphatidylglycerophosphatase GEP4, mitochondrial (GEP4); EC 3.1.3.27
9. PG(16:0/16:0) + CDP-DG(16:1(11Z)/16:1(11Z)) => Cytidine monophosphate + Hydrogen Ion + CL(12:0/16:1(11Z)/16:1(11Z)/16:1(11Z)); catalyst: Cardiolipin synthase (CMP-forming) (CRD1); EC 2.7.8.41
10. CL(12:0/16:1(11Z)/16:1(11Z)/16:1(11Z)) => CL(12:0/16:1(11Z)/16:1(11Z)/16:1(11Z)) (the change is not specified)
11. CL(12:0/16:1(11Z)/16:1(11Z)/16:1(11Z)) => 1-MLCL(0:0/16:0/16:0/16:0); catalyst: lipase Cldp1 (CENPK1137D_3078)
12. 1-MLCL(0:0/16:0/16:0/16:0) => 2-MLCL(16:0/16:0/16:0/0:0)
13. 2-MLCL(16:0/16:0/16:0/0:0) => 2-MLCL(16:0/16:0/16:0/0:0) (the change is not specified)
14. 2-MLCL(16:0/16:0/16:0/0:0) => CL(12:0/16:1(11Z)/16:1(11Z)/16:1(11Z)); catalyst: transacylase Taz1p (CENPK1137D_1833)

Proteins
Glycerol-3-phosphate O-acyltransferase 2 (GPT2, P36148); Glycerol-3-phosphate O-acyltransferase 1 (SCT1, P32784); acyl-CoA:lyso-phospholipid acyltransferase (ALE1, Q08548); Probable 1-acyl-sn-glycerol-3-phosphate acyltransferase (SLC1, P33333); Lipase 4 (TGL4, P36165); Lysophosphatidic acid:oleoyl-CoA acyltransferase 1 (LOA1, Q06508); Lipase 5 (TGL5, Q12043); CDP-diacylglycerol--glycerol-3-phosphate 3-phosphatidyltransferase (PGS1, P25578); Phosphatidate cytidylyltransferase, mitochondrial (TAM41, P53230); Phosphatidylglycerophosphatase GEP4, mitochondrial (GEP4, P38812); Protein UPS1, mitochondrial (UPS1, Q05776); Mitochondrial distribution and morphology protein 34 (MDM34, P53083); Phosphatidate cytidylyltransferase (CDS1, P38221); Mitochondrial distribution and morphology protein 35 (MDM35, O60200); Maintenance of mitochondrial morphology protein 1 (MMM1, P41800); Mitochondrial distribution and morphology protein 10 (MDM10, P18409); Mitochondrial distribution and morphology protein 12 (MDM12, Q92328); Cardiolipin synthase (CMP-forming) (CRD1, Q07560); lipase Cldp1 (CENPK1137D_3078, N1P9W4); transacylase Taz1p (CENPK1137D_1833, N1NWI7)

Metabolites
(2E)-Hexadecenoyl-CoA; 1-MLCL(0:0/16:0/16:0/16:0); 1-palmitoylglycerol 3-phosphate; 2-MLCL(16:0/16:0/16:0/0:0); CDP-DG(12:0/16:1(11Z)); CDP-DG(16:1(11Z)/16:1(11Z)); CL(12:0/16:1(11Z)/16:1(11Z)/16:1(11Z)); Coenzyme A; Cytidine monophosphate; Cytidine triphosphate; Glycerol 3-phosphate; Glycerone phosphate; Hydrogen Ion; NADP; NADPH; PA(12:0/16:1(11Z)); PG(16:0/16:0); PGP(16:0/16:0); Palmityl-CoA; Phosphate; Pyrophosphate; Water

Summary
The biosynthesis of cardiolipin (CL) begins in the endoplasmic reticulum. Glycerone phosphate interacts with an NADPH resulting in the release of NADP and glycerol 3-phosphate. Glycerol 3-phosphate reacts with glycerol-3-phosphate O-acyltransferase resulting in the release of 1-acyl-sn-glycerol 3-phosphate (lysophosphatidic acid or LysoPA). The resulting compound reacts with an acyl-CoA via lysophosphatidate acyltransferase, resulting in the release of a phosphatidic acid (PA or 1,2-diacyl-sn-glycerol 3-phosphate). Phosphatidic acid is transported to the mitochondrial outer membrane. Once in, it gets transported into the mitochondrial inner membrane. The phosphatidic acid reacts with cytidine triphosphate through a phosphatidate cytidyltransferase resulting in the release of a CDP-diacylglycerol (CDP-DG). The resulting compound reacts with a glycerol 3-phosphate through a CDP-diacylglycerol-glycerol-3-phosphate 3-phosphatidyltransferase resulting in the release of cytidine monophosphate and phosphatidylglycerophosphate (PGP). PGP reacts with phosphatidylglycerophosphatase GEP4 resulting in the release of phosphatidylglycerol (PG). PG reacts with a CDP-DG through a cardiolipin synthase resulting in the release of CL and cytidine monophosphate. Cardiolipin remodelling begins with the removal of an acyl chain to form 1-monolysocardiolipin (1-MLCL) via the lipase Cld1p. This is followed by the enzyme Taz1p transferring an acyl chain from a phospholipid (e.g. phosphatidylcholine) to reform cardiolipin.

Pathway: Cardiolipin Biosynthesis CL(12:0/16:1(11Z)/16:1(11Z)/16:1(11Z)) (SMP0006490, PW007288)